A KEGG organism pathway
Organism: Streptomyces sp. N50 (Prokaryotes > Bacteria > Actinomycetota > Streptomyces)
Genes are placed on KEGG's reference pathway by orthology. The organism may not use every step.
Only part of this genome's gene assignments is listed here.

[Reactions]
4-Methyl-2-oxopentanoate + Thiamin diphosphate => 3-Methyl-1-hydroxybutyl-ThPP. 4-Methyl-2-oxopentanoate + Thiamin diphosphate <=> 3-Methyl-1-hydroxybutyl-ThPP + CO2 (R07601, EC 1.2.4.4). Catalysed by 2-oxoisovalerate dehydrogenase E1 component subunit alpha: pdhA (R2B38_20310), pdhA (R2B38_20380); 2-oxoisovalerate dehydrogenase E1 component subunit beta: R2B38_41905.
3-Methyl-1-hydroxybutyl-ThPP + Enzyme N6-(lipoyl)lysine <=> [Dihydrolipoyllysine-residue (2-methylpropanoyl)transferase] S-(3-methylbutanoyl)dihydrolipoyllysine + Thiamin diphosphate (R07602, EC 1.2.4.4). Catalysed by 2-oxoisovalerate dehydrogenase E1 component subunit alpha: pdhA; 2-oxoisovalerate dehydrogenase E1 component subunit beta: R2B38_41905.
Enzyme N6-(dihydrolipoyl)lysine => Enzyme N6-(lipoyl)lysine. Enzyme N6-(dihydrolipoyl)lysine + NAD+ <=> Enzyme N6-(lipoyl)lysine + NADH + H+ (R07618, EC 1.8.1.4). Catalysed by dihydrolipoyl dehydrogenase: lpdA (R2B38_09665), lpdA (R2B38_30710), lpdA (R2B38_45605).
(R)-Methylmalonyl-CoA <=> Succinyl-CoA (R00833, EC 5.4.99.2). Catalysed by methylmalonyl-CoA mutase, C-terminal domain: R2B38_48480.
3-Methyl-2-oxobutanoic acid + Thiamin diphosphate => 2-Methyl-1-hydroxypropyl-ThPP. 3-Methyl-2-oxobutanoic acid + Thiamin diphosphate <=> 2-Methyl-1-hydroxypropyl-ThPP + CO2 (R07599, EC 1.2.4.4). Catalysed by 2-oxoisovalerate dehydrogenase E1 component subunit alpha: pdhA; 2-oxoisovalerate dehydrogenase E1 component subunit beta: R2B38_41905.
2-Methyl-1-hydroxypropyl-ThPP + Enzyme N6-(lipoyl)lysine <=> [Dihydrolipoyllysine-residue (2-methylpropanoyl)transferase] S-(2-methylpropanoyl)dihydrolipoyllysine + Thiamin diphosphate (R07600, EC 1.2.4.4). Catalysed by 2-oxoisovalerate dehydrogenase E1 component subunit alpha: pdhA; 2-oxoisovalerate dehydrogenase E1 component subunit beta: R2B38_41905.
(S)-3-Methyl-2-oxopentanoic acid + Thiamin diphosphate => 2-Methyl-1-hydroxybutyl-ThPP. (S)-3-Methyl-2-oxopentanoic acid + Thiamin diphosphate <=> 2-Methyl-1-hydroxybutyl-ThPP + CO2 (R07603, EC 1.2.4.4). Catalysed by 2-oxoisovalerate dehydrogenase E1 component subunit alpha: pdhA; 2-oxoisovalerate dehydrogenase E1 component subunit beta: R2B38_41905.
Enzyme N6-(lipoyl)lysine + 2-Methyl-1-hydroxybutyl-ThPP => [Dihydrolipoyllysine-residue (2-methylpropanoyl)transferase] S-(2-methylbutanoyl)dihydrolipoyllysine + Thiamin diphosphate. 2-Methyl-1-hydroxybutyl-ThPP + Enzyme N6-(lipoyl)lysine <=> [Dihydrolipoyllysine-residue (2-methylpropanoyl)transferase] S-(2-methylbutanoyl)dihydrolipoyllysine + Thiamin diphosphate (R07604, EC 1.2.4.4). Catalysed by 2-oxoisovalerate dehydrogenase E1 component subunit alpha: pdhA; 2-oxoisovalerate dehydrogenase E1 component subunit beta: R2B38_41905.
2-Methylacetoacetyl-CoA => Propanoyl-CoA + Acetyl-CoA. Propanoyl-CoA + Acetyl-CoA <=> CoA + 2-Methylacetoacetyl-CoA (R00927, EC 2.3.1.16). Catalysed by acetyl-CoA acyltransferase: R2B38_04125, R2B38_10860, R2B38_43955.
Acetyl-CoA <=> Acetoacetyl-CoA. 2 Acetyl-CoA <=> CoA + Acetoacetyl-CoA (R00238, EC 2.3.1.16). Catalysed by acetyl-CoA acyltransferase: R2B38_04125, R2B38_10860, R2B38_43955.
(S)-Methylmalonate semialdehyde => Methylmalonate. (S)-Methylmalonate semialdehyde + NAD+ + H2O <=> Methylmalonate + NADH + H+ (R03869, EC 1.2.1.3). Catalysed by aldehyde dehydrogenase (NAD+): R2B38_37315.
L-3-Aminoisobutanoate <=> (S)-Methylmalonate semialdehyde. L-3-Aminoisobutanoate + 2-Oxoglutarate <=> (S)-Methylmalonate semialdehyde + L-Glutamate (R04188, EC 2.6.1.22). Catalysed by 4-aminobutyrate aminotransferase / (S)-3-amino-2-methylpropionate transaminase / 5-aminovalerate transaminase: gabT (R2B38_30840).

Name of this pathway: Valine, leucine and isoleucine degradation - Streptomyces sp. N50
KEGG pathway strk00280
Class: Metabolism > Amino acid metabolism
